AGORA2 Escherichia coli O32 H37 str P4: Exchange/demand reaction
Organism: Escherichia coli O32 H37 str P4
576 reactions and 105 genes.

- ATP + H2O → ADP + H+ + phosphate in the cytosol. Demand for ATP, Cytosolic, no gene assigned. MetaNetX MNXR892.
- → DNA replication in the cytosol. DNA replication, encoded by UWO_RS03065 and UWO_RS13275 and unknown genes and UWO_RS17270 and UWO_RS07715 and UWO_RS06965 and UWO_RS07190 and UWO_RS12505 and UWO_RS13285 and UWO_RS05550 and UWO_RS08430 and UWO_RS07020 and UWO_RS16460 and UWO_RS13270 and UWO_RS10385 and unknown gene and (UWO_RS03685 or UWO_RS26180 or UWO_RS04480 or UWO_RS03715) and unknown genes and UWO_RS05255.
- → Protein biosynthesis in the cytosol. Protein biosynthesis, encoded by UWO_RS17770 and UWO_RS00765 and UWO_RS14490 and UWO_RS01130 and UWO_RS00690 and UWO_RS00780 and UWO_RS13645 and UWO_RS13265 and UWO_RS00665 and UWO_RS00655 and UWO_RS18160 and UWO_RS00180 and UWO_RS00745 and (UWO_RS11900 or UWO_RS00755) and UWO_RS00660 and UWO_RS01585 and UWO_RS19550 and UWO_RS00725 and UWO_RS00715 and UWO_RS07185 and UWO_RS01600 and UWO_RS14170 and UWO_RS00735 and UWO_RS08580 and UWO_RS01125 and UWO_RS05965 and UWO_RS00740 and UWO_RS00650 and UWO_RS09300 and UWO_RS15975 and UWO_RS02990 and UWO_RS00645 and UWO_RS00675 and UWO_RS05265 and unknown gene and UWO_RS09285 and UWO_RS14275 and UWO_RS00710 and UWO_RS00670 and UWO_RS15440 and UWO_RS05960 and UWO_RS15170 and UWO_RS03085 and UWO_RS00760 and UWO_RS17780 and UWO_RS15155 and UWO_RS00720 and UWO_RS08585 and UWO_RS01120 and UWO_RS00705 and UWO_RS19950 and UWO_RS17785 and UWO_RS20865 and unknown gene and UWO_RS13650 and UWO_RS00700 and unknown gene and UWO_RS00730 and UWO_RS14495 and UWO_RS00685 and UWO_RS15165 and UWO_RS00815 and UWO_RS03940 and unknown gene and UWO_RS17760 and UWO_RS17765 and UWO_RS03170 and UWO_RS00770 and UWO_RS14270 and UWO_RS08790 and UWO_RS00695 and UWO_RS22185 and UWO_RS00680 and (UWO_RS07720 or UWO_RS11905) and (UWO_RS11250 or UWO_RS14800) and UWO_RS22135 and UWO_RS12455.
- → RNA transcription in the cytosol. RNA transcription, encoded by unknown gene and UWO_RS14190 and unknown gene and UWO_RS01590 and UWO_RS13260 and UWO_RS16795 and unknown gene and UWO_RS01115 and UWO_RS01110 and UWO_RS00775 and UWO_RS07140 and UWO_RS07195 and UWO_RS15705.
Boundary reactions, cytosol, leaves the system: 4-Hydroxy-benzyl alcohol; 5-deoxyribose; 5-Methylthio-D-ribose; S-Adenosyl-4-methylthio-2-oxobutanoate; glycolaldehyde; Hydroquinone; Sodium; Biotin; 5-Deoxyadenosine; glycine betaine; KDO(2)-lipid IV(A) with laurate; [ThiS protein].
Boundary reactions, cytosol, both ways: 4,5-dihydroxy-2,3-pentanedione; Produced biomass; Peptidoglycan polymer (n-1 subunits); 5,6-Dimethylbenzimidazole; Sulfur; Thiocarboxy-[ThiS protein].
Boundary reactions, extracellular space, both ways: 1,5-Diaminopentane; 1-hydroxy S-ibuprofen; 1-hydroxy S-ibuprofen-glucuronide; 1-OH-midazolam-glucuronide; 1-OH-midazolam; 2-Dehydro-3-deoxy-D-gluconate; 2-Demethylmenaquinone 8; 2-hydroxy-atorvastatin-acid / ortho-hydroxy-atorvastatin acid; 2-hydroxy-atorvastatin-acyl-glucuronide; 2-hydroxy-atorvastatin-lactone / ortho-hydroxy-atorvastatin lactone; 2-hydroxy-atorvastatin-lactone-glucuronide; 2-hydroxy-S-ibuprofen; 2-hydroxy S-ibuprofen-glucuronide; 2-Hydroxyphenylacetate; 2-Oxobutanoate; 2-Hydroxycarbamazepine; 2-Hydroxy Carbamazepine Glucuronide; 2-Hydroxymetronidazole; 2-Hydroxymetronidazole Glucuronide; (3,4-dihydroxyphenyl)acetate; L-dopa; 3-hydroxy S-ibuprofen; 3-hydroxy S-ibuprofen-glucuronide; 3-Hydroxyphenylacetate; 3-methoxy-acetaminophen; 3-Hydroxycarbamazepine; 3-Hydroxy Carbamazepine Glucuronide; 3-Hydroxydesloratadine; 3-Hydroxydesloratadine Glucuronide; 3-Hydroxy N-Desethylamiodarone (3-Hydroxy_MDEA) (M8); 3-Hydroxy N-Desethylamiodarone Glucuronide (3-Hydroxy_MDEA_Glc) (M15); 3-Hydroxymorphinan; 3-Hydroxymorphinan O-Glucuronide; 4-Aminobutanoate; 4-Aminobenzoate; 4-Dehydroxytempol; 4-Dehydroxytempol 1-O-Glucuronide; 4-OH-midazolam-glucuronide; 4-Hydroxydiclofenac; 4-Hydroxydiclofenac Glucuronide; 4-Hydroxybenzyl Ketoprofen; 4-Hydroxybenzyl Ketoprofen Glucuronide; 4-Hydroxy Levamisole (M1); 4-Hydroxy Levamisole Glucuronide; 4-Hydroxymethamphetamine; 4-Hydroxymethamphetamine Glucuronide; 4-Hydroxypropanolol; 4-Hydroxypropranolol Glucuronide; 4-Hydroxytriazolam; 4-Hydroxy Triazolam Glucuronide; 4-Hydroxyvoriconazole; 4-Hydroxyvoriconazole Glucuronide; 4-OH-midazolam; 5-Aminosalicylic Acid (Mesalamine); 5-Fluorouracil; 5-Methyltetrahydrofolate; 5-Hydroxy-Sulfapyridine; 5-Hydroxy-Sulfapyridine-O-Glucuronide; 5-hydroxy-fluvastatin; 5-hydroxy-fluvastatin-glucuronide; 6-beta-OH-gliclazide; 6-beta-OH-gliclazide-glucuronide; 6-hydroxy-fluvastatin; 6-hydroxy-fluvastatin-glucuronide; 7-Aminoclonazepam; 7-beta-OH-gliclazide; 7-beta-OH-gliclazide-glucuronide; 7-Dehydrochenodeoxycholate; 3alpha,12alpha-Dihydroxy-7-oxo-5beta-cholanate; 7-hydroxy-Efavirenz; 7-hydroxy-Efavirenz Glucuronide; 8,14-Dihydroxyefavirenz; 8,14-Dihydroxyefavirenz Glucuronide; 8-hydroxy-Efavirenz; 8-hydroxy-Efavirenz Glucuronide; chenodeoxycholate; L-cysteate(1-); N-Hydroxylated Phenacetin; N-Hydroxylated Phenacetin Glucuronide; R-6-Hydroxywarfarin; R-6-Hydroxywarfarin Glucuronate; R-7-Hydroxywarfarin; R-7-Hydroxy Warfarin Glucuronate; R-8-Hydroxywarfarin; R-8-Hydroxywarfarin Glucuronate; S-4-Hydroxywarfarin; S-4-Hydroxywarfarin Glucuronate; S-6-Hydroxywarfarin; S-6-Hydroxywarfarin Glucuronate; Acetate; N-Acetyl-5-Aminosalicylic Acid; Acetyl 4-Aminobenzoylglycine; Acetyl 4-Aminobenzoylglycine Glucuronide; Acetoacetate; Acetaldehyde; N-acetyl-D-glucosamine; N-Acetylisoniazid; acetaminophen/ paracetamol; Acetaminophen Glucuronide; Acetaminophen glucuronide; Adenosine; Adenosylcobalamin; 2-Oxoglutarate; D-alanine; L-alanine; L-alanyl-L-aspartate; L-alanyl-L-glutamine; L-alanyl-L-glutamate; L-alanylglycine; L-alanyl-L-histidine; L-alanyl-L-leucine; L-alanyl-L-threonine; Allantoin; 4-Hydroxyalprazolam; 4-Hydroxyalprazolam Glucuronide; Alpha-Hydroxyalprazolam; Alpha-Hydroxyalprazolam Glucuronide; Desmethylalfentanil (AM14); Desmethylalfentanil Glucuronide (AM14 Glucuronide); AM1c (cyclosporine); AM1c-glucuronide (cyclosporine); N-(4-Hydroxyphenyl)Propanamide (AM5); N-(4-Hydroxyphenyl)Propanamide Glucuronide (AM5 Glucuronide); Desmethylnoralfentanil (AM6); Desmethylnoralfentanil Glucuronide (AM6 Glucuronide); Amiodarone; Carboxylamiodarone (M12); Carboxylamiodarone Glucuronide (M19); Amiodarone Glucuronide (M16); 4-Aminobenzoylglycine; 4-Aminobenzoylglycine Glucuronide; Oxidation Product Of M3 M6; Amantadine M6 Glucuronide; 7-Amino Nitrozepam; L-arabinose; Arbutin; L-arginine; L-asparagine; arsenite; arsenate; L-aspartate; atorvastatin-acid; atorvastatin-acyl-glucuronide / G2; atorvastatin-ether-glucuronide -G1; atorvastatin-lactone; atorvastatin-lactone-ether-glucuronide / G3; (Bis-(P-Hydroxyphenyl)-Pyridyl-2-Methane; Bis-(P-Hydroxy-Phenyl)-Pyridyl-2-Methane Glucuronide; BILR 355; BILR M10.
Boundary reactions, extracellular space, both ways: BILR M12; BILR M14; BILR M15; BILR M16; BILR M7; Bosentan; Bosentan Glucuronide; Biotin; Butyrate; butanesulfonate; benzoate; Benzoic Acid Glucuronide; Benzamide; calcium(2+); S-carboxy ibuprofen; S-carboxy ibuprofen glucuronide; Cob(I)alamin; Cob(II)alamin; Carbamazepine; Carbamazepine Glucuronide; Cadmium; CD6168; CD6168 Glucuronide; L-cysteinylglycine; Chloramphenicol; Chloramphenicol 3-Glucuronide; Choline; Cholate; Citrate; Chloride; Celecoxib; Carboxycelecoxib; Carboxycelecoxib Glucuronide; Celecoxib Glucuronide; Clopidogrel Carboxylic Acid; Clopidogrel Acyl-Beta-D-Glucuronide; Carbon dioxide; Co2+; L-Carnitine; cerivastatin-M1; cerivastatin-M23; cytosine; crotonobetaine; Cu2+; cerivastatin-M1-glucuronide; cerivastatin-M23-glucuronide; Cyanate; Cytidine; Clonazepam; Deaminated Amiodarone (M5); Deaminated Amiodarone Glucuronide (M14); 2-deoxyadenosine; Diclofenac; Diclofenac Acyl Glucuronide; Deoxycytidine; Di-N-Desethylamiodarone (DDEA); Di-N-Desethylamiodarone Glucuronide Conjugate (DDEA_Glc); Desmethylastemizole; Desmethylastemozole Glucuronide; Gemcitabine; 2,2-Difluorodeoxyuridine; Deoxyguanosine; 2,3-dihydroxicinnamic acid; 3-(2,3-Dihydroxyphenyl)propanoate; Digoxin; Digoxin 16-Glucuronide; Deoxyinosine; Deleobuvir; Deleobuvir Glucuronide; Dimethylamine; Dimethyl sulfide; Dimethyl sulfoxide; 5-O-Desmethyl Donepezil; 6-O-Desmethyldonepezil; Donepezil Metabolite M11; Donepezil Metabolite M12; Donepezil Metabolite M13; Donepezil Metabolite M14; Donepezil Metabolite M9; Etravarine Dihydroxylated (M4, M5, M6); Etravarine Dihydroxylated Glucuronide; Dihydroxyvoriconazole; Dihydroxyvoriconazole Glucuronide; Dopamine; 2-deoxy-D-ribose; Deoxyuridine; Dextrorphan; Dextrorphan O-Glucuronide; Efavirenz; Efavirenz Glucuronide; Eltrombopag; Eltrombopag Glucuronide (M2); Eltrombopag M3 (Glucuronide Conjugate); Eltrombopag M4 (Glucuronide Conjugate); Estradiol c; 17beta-estradiol 3-glucosiduronic acid; Estriol c; 16-Glucuronide-estriol; Estrone cytosol; estrone 3-glucosiduronic acid; Ethanolamine; ethanesulfonate; Ethanol; Ezetimibe; Ezetimibe Glucuronide; formaldehyde; 5-Fluorocytosine; Fe2+; Fe3+; Ferrichrome; Folate; Formate; D-Fructose; D-Fructuronate; L-Fucose 1-phosphate; Fumarate; fluvastatin; fluvstatin-glucuronide; des-isopropyl-dihydro-fluvastatin-tetranor; des-isopropyl-dihydro-fluvastatin-tetranor-glucuronide; D-Glucose 6-phosphate; D-Galactose; D-Galactarate; D-Galactonate; galactitol; D-Galacturonate; D-Glucosamine; gamma-butyrobetaine; glucuronide-conjugate of 3-methoxy-acetaminophen; D-glucose; D-gluconate; D-glucarate(2-); D-glucuronate; L-glutamine; Galantamine; Galantamine Glucuronide; L-glutamate; Glycine; Glycyl-L-asparagine; Glycyl-L-aspartate; glycine betaine; Glycerol; Glycerol 3-phosphate; Gly-Cys; Glycyl-L-glutamine; Glycyl-L-glutamate; Glycylleucine; Glycyl-L-methionine; Glycylphenylalanine; Glycylproline.
Boundary reactions, extracellular space, both ways: Glycyl-L-tyrosine; Gemfibrozil; Gemfibrozil 1-O-Beta-Glucuronide; Gemfibrozil M1 (4-Ring Hydroxylated Metabolite); Gemfibrozil M2 (Benzyl Alcohol Metabolite); Gemfibrozil M3 (Benzoic Acid Metabolite); M3 Glucuronide; M2 Glucuronide; M1 Glucuronide; Guanosine; glucuronide-thiomethyl-acetaminophen conjugate; proton; Hydrogen; Water; Hexadecanoate (n-C16:0); hexanesulfonate; Hg2+; L-histidine; Hesperetin; Hesperetin 3,7-Diglucuronide; Hesperetin 3-O-Glucuronide (Aglycone Of Hesperidin); Hesperetin 3-O-Sulfate; Hesperetin 3-O-Glucuronide 7-Sulfate; Hesperetin 7-O-Glucuronide (Aglycone Of Hesperidin); Hesperetin 7-O-Sulfate; Hesperetin 7-O-Glucuronide 3-Sulfate; Hypoxanthine; ibuprofen-S; ibuprofen acyl glucuronide; L-Idonate; L-isoleucine; Indomethacin; Indomethacin Glucuronide; indole-3-acetate; Indole; Inosine; Indinavir; Indanyl Glucuronide M1; Isethionic acid; Isoniazid; Isosorbide 5-Mononitrate; Isosorbide 5-Mononitrate 2-Beta-D-Glucuronide; potassium; Ketoprofen (2-(3-Benzoylphenyl)Propionic Acid); Ketoprofen Glucuronide; D-lactate; L-lactate; Lactulose; Lactose; L-leucine; Losartan-E3174/ losartan-M6; Losartan; Losartan-N1-glucuronide; Losartan-M4 (glucuronide derivative); Losartan-N2-glucuronide / Losartan-M7; L-lysine; L-malate; Maltose; Maltohexaose; maltotriose; D-Mannose; D-Mannose 6-phosphate; mannotriose (beta-1,4); Midazolam; Midazolam Glucuronide; Midazolam-Glucuronide; Melibiose; methanol; D-Methionine; L-methionine; L-methionyl-L-alanine; L-methionine-R-sulfoxide; L-Methionine Sulfoxide; magnesium; Misonidazole; Misonidazole Glucuronide; Mn2+; D-Mannitol; 3-(n-Morpholino)Propanesulfonic Acid; Menaquinone 7; Menaquinone 8; Morphine; Morphine 3-Glucuronide; Morphine 6-Glucuronide; methanesulfonate; Metronidazole; Metronidazole Beta-D-Glucuronide; Sodium; Nicotinate; Nicotinamide; Nitrosochloramphenicol; Ammonium; NMN; Nitrite; Nitrate; Nisoldipine (M5); Nisoldipine (M5) Glucuronide; Norverapamil; Norverapamil Glucuronide; Nitrazepam, Benzalin, Neozepam; O2; octadecanoate (n-C18:0); O-Desmethylepigalantamine; O-Desmethylepigalantamine Glucuronide; O-Desmethylgalantamine; O-Desmethylgalantamine Glucuronide; Etravarine Monohydroxylated (M1, M2, M3); Etravarine Monohydroxylated Glucuronide (M7); P-Hydroxyphenobarbital; Phenobarbital O-Glucuronide; Ornithine; phenylacetate; Lead; p-Cresol; L-phenylalanine; Protoheme; p-hydroxyphenylpropionic acid; 3-(3-Hydroxyphenyl)Propionate Glucuronide; Phenacetin Glucuronide; hydrogenphosphate; Pimelate; (R)-Pantothenate; Propionate; Diphosphate; Phenylpropanoate; L-proline; Probenecid; Probenecid Acyl Beta-D-Glucuronide; Prontosil; Prontosil Glucuronide; Propranolol; Propranolol Glucuronide; Paroxetine Mi; Paroxetine Mii; Paroxetine Mii Glucuronide; Paroxetine Mi Glucuronide; Putrescine; pitavastatin; pitavastatin-glucuronide; pravastatin; pravastatin glucuronide; Pyridoxamine; Pyridoxal; Pyridoxine; Ubiquinone-8; R406; Lactam N-Glucuronide Of R406; R529; Glucuronide R529; R788 (Fostamatinib).
Boundary reactions, extracellular space, both ways: Regorafenib; regorafenib-N-ß-glucuronide; Repaglinide; Repaglinide Acyl-Beta-D-Glucuronide; D-ribose; Riboflavin; SKF 104557 (N-Despropyl Ropinirole); SKF 104557 Carbamyl Glucuronide; SKF 96990; SKF 96990 Glucuronide; Hydroxy Ropinirole; SKF 89124 Glucuronide; rosuvastatin; rosuvastatin-glucuronide; Salicin; Sb-611855 (Intermediate Of M3); Sb_Y (Intermediate Of M4); D-glucitol; SCH 488128; SCH 57871; SCH 57871 Glucuronide; selenate; selenite; D-serine; L-serine; Nw 1689 (N-Dealkylated Safinamide); Nw 1689 Acyl Glucuronide; Sulfathiazole; Sulfathiazole Glucuronide; Siroheme; simvastatin-acyl-glucuronide; 2-Sulfamoylacetylphenol; 2-Sulfamoylacetylphenol Glucuronide; simvastatin dihydroxy acid form; SN-38; SN38 glucuronide; sulfate; Spermidine; Sulfinpyrazone; Sulfinpyrazone Glucuronide; Sulfinpyrazone Sulfone; Sulfinpyrazone Sulfone Glucuronide; Sitagliptin; Sitagliptin M3 (Ether Glucuronide Conjugate Of A Hydroxylated Derivative); Sitagliptin M4 (N-Carbomyl Glucuronide Conjugate); Succinate; Sucrose; sulfoacetate; D-Tagaturonate; N-(2-Methyl-3-Chlorophenyl)-Anthranilic Acid; Taurine; Troglitazone; Troglitazone Glucuronide; 5,6,7,8-Tetrahydrofolate; Thiamin; L-threonine; thiomethyl-sulphoxide-conjugate-acetaminophen; Thymidine; Tolfenamic Acid; Tolfenamic Acid 1A; Tolfenamic Acid 1B; Tolfenamic Acid 1X; Tolfenamic Acid 2; Tolfenamic Acid 2A; Tolfenamic Acid 3; Tolfenamic Acid 4; N-(2-Hydroxymethyl-3-Chlorophenyl)-Anthranilic Acid; N-(2-Hydroxymethyl-3-Chloro-4-Hydroxyphenyl)-Anthranilic Acid; N-(2-Formyl-3-Chlorophenyl) Anthranilic Acid; N-(2-Methyl-3- Chloro-4-Hydroxyphenyl)-Anthranilic Acid; Tolfenamic Acid M4A; N-(2-Methyl-3-Chloro-5-Hydroxyphenyl)-Anthranilic Acid; Tolfenamic Acid M5A; Tolfenamic Acid M5B; N-(2-Carboxy-3-Chlorophenyl)-Anthranilic Acid; N-(2-Methyl-3-Chloro-4-Metoxyphenyl)-Anthranilic Acid; Telmisartan; Telmisartan Glucuronide; trimethylamine; thiomethyl-conjugate-acetaminophen; Trimethylamine N-oxide; Tolcapone; Tolcapone N-Acetyl Amino Metabolite; Tolcapone N-Acetyl Amino Glucuronide; Tolcapone Amine Derivative; Tolcapone Amine Glucuronide; Tolcapone 3-Beta-D-Glucuronide; Tempol 1-O-Glucuronide And 4-O-Glucoside; Tempol 4-O-Glucoside; Tempol 4-O-Glucuronide; Tempol Hydroxylamine; Trehalose; L-tryptophan; thiomethyl-sulphoxide-acetaminophen-glucuronide; thiosulfate(2-); tetradecanoate (n-C14:0); L-tyrosine; uracil; Uridine; L-valine; Xanthine; xanthosine; aldehydo-D-xylose; Zinc.